A KEGG organism pathway
Organism: Campylobacter jejuni subsp. jejuni 81-176 (Prokaryotes > Bacteria > Campylobacterota > Campylobacter)
Genes are placed on KEGG's reference pathway by orthology. The organism may not use every step.

Interactions and regulation (reference wiring, genes placed by orthology)
Key: -> activation, -| inhibition, => induced expression, =| repressed expression, --- binding, -+- dissociation, ..> indirect effect, -/- lost interaction, ... state change.
cheA -> cheY; cheB; cheV (phosphorylation)
cheB -> CJJ81176_1498 [mcp] group (CJJ81176_1498 [mcp], CJJ81176_0289 [mcp], CJJ81176_1128 [mcp], CJJ81176_0046 [mcp], CJJ81176_0180 [mcp], CJJ81176_0975 [mcp]) (demethylation, inhibition)
CJJ81176_1498 [mcp] group -> the complex of cheW + cheA
cheY ..> the complex of fliY/fliN + fliM + fliG
the complex of fliY/fliN + fliM + fliG ..> the complex of CJJ81176_0359 [motA] + CJJ81176_0358 [motB]/CJJ81176_0627 [motB]
cheR -> CJJ81176_1498 [mcp] group (methylation, inhibition)
fliY/fliN -| cheY (dephosphorylation)

Genes
CJJ81176_1498: methyl-accepting chemotaxis protein [K03406]
CJJ81176_0289: methyl-accepting chemotaxis protein [K03406]
CJJ81176_1128: methyl-accepting chemotaxis protein [K03406]
CJJ81176_0046: methyl-accepting chemotaxis protein [K03406]
CJJ81176_0180: methyl-accepting chemotaxis protein [K03406]
CJJ81176_0975: membrane protein, putative, degenerate [K03406]
cheA (CJJ81176_0310): chemotaxis protein CheA [K03407; EC 2.7.13.3]
cheW (CJJ81176_0309): purine-binding chemotaxis protein CheW [K03408]
cheY (CJJ81176_1136): chemotaxis protein CheY [K03413]
cheB (CJJ81176_0931): protein-glutamate methylesterase CheB [K03412; EC 3.1.1.61, 3.5.1.44]
cheV (CJJ81176_0311): chemotaxis protein CheV [K03415]
cheR (CJJ81176_0930): chemotaxis protein methyltransferase CheR [K00575; EC 2.1.1.80]
fliG (CJJ81176_0341): flagellar motor switch protein FliG [K02410]
fliM (CJJ81176_0098): flagellar motor switch protein FliM [K02416]
fliY (CJJ81176_0097): flagellar motor switch protein [K02417]
fliN (CJJ81176_0375): flagellar switch protein FliN [K02417]
CJJ81176_0359: chemotaxis protein MotA, putative [K02556]
CJJ81176_0358: chemotaxis protein MotB, putative [K02557]
CJJ81176_0627: chemotaxis protein MotB, putative [K02557]

The pathway described above: Bacterial chemotaxis - Campylobacter jejuni subsp. jejuni 81-176
KEGG pathway cjj02030
Class: Cellular Processes > Cell motility

Chemotaxis is the process by which cells sense chemical gradients in their environment and then move towards more favorable conditions. In chemotaxis, events at the receptors control autophosphorylation of the CheA histidine kinase, and the phosphohistidine is the substrate for the response regulator CheY, which catalyzes the transfer of the phosphoryl group to a conserved aspartate. The resulting CheY-P can interact with the switch mechanism in the motor. This interaction causes a change in behavior, such as in direction or speed of rotation of flagella.
